One subsystem of Path2Models BMID000000140357, a genome-scale metabolic model of Selenomonas ruminantium subsp. lactilytica (strain NBRC 103574 / TAM6421): 1 reaction and 1 gene.
The model assigns no subsystems; reactions are grouped by the KEGG pathway of their KEGG reaction, so a group may be only a fragment of its pathway. Arrows are two-way because the pipeline did not curate directions.

1. acetyl-CoA:demethylphosphinothricin N-acetyltransferase, EC 2.3.1.-
   H(+) + CoA + N-acetyl demethylphosphinothricin <-> acetyl-CoA(4-) + demethyl-phosphinothricin  (intracellular)
   Genes: SELR_12950

Subsystem: Phosphonate and phosphinate metabolism